A KEGG organism pathway
Organism: Mycobacterium tuberculosis UT205 (Prokaryotes > Bacteria > Actinomycetota > Mycobacterium)
Derived from the reference map by orthology, which does not show that the pathway is active here.

## Reactions
- N-Acylsphingosine => Sphingosine. N-Acylsphingosine + H2O <=> Fatty acid + Sphingosine (R01494, EC 3.5.1.23). Catalysed by neutral ceramidase: UDA_0669c.
- Dihydroceramide => Sphinganine. Dihydroceramide + H2O <=> Fatty acid + Sphinganine (R06518, EC 3.5.1.23). Catalysed by neutral ceramidase: UDA_0669c.
- Phytoceramide => Phytosphingosine. Phytoceramide + H2O <=> Fatty acid + Phytosphingosine (R06528, EC 3.5.1.23). Catalysed by neutral ceramidase: UDA_0669c.

The pathway described above: Sphingolipid metabolism - Mycobacterium tuberculosis UT205
KEGG pathway mtd00600
Class: Metabolism > Lipid metabolism
